One subsystem of blankName (saracardoso/Metabolic_Models), a genome-scale metabolic model of Homo sapiens: 13 reactions and 29 genes.

reaction | equation | compartment | EC | gene rule | PMID
MAR04537 | O2 + tetrahydrobiopterin + tryptophan => 4alpha-hydroxytetrahydrobiopterin + 5-hydroxy-L-tryptophan | cytosol | 1.14.16.4 | TPH1 or TPH2 | -
MAR04545 | 5-hydroxy-L-tryptophan + H+ => CO2 + serotonin | cytosol | 4.1.1.28 | DDC | 11513473
MAR04546 | acetyl-CoA + serotonin => CoA + H+ + N-acetyl-serotonin | cytosol | 2.3.1.87 | AANAT | -
MAR04547 | N-acetyl-serotonin + SAM => H+ + melatonin + SAH | cytosol | 2.1.1.4 | ASMT | -
MAR04548 | 6-hydroxymelatonin + H+ <=> hydroxide + melatonin | cytosol | 1.14.14.1 | CYP1B1 or CYP1A1 or CYP1A2 | 12044950
MAR04552 | hydroxide + melatonin => melatonin radical | cytosol | - | - | 12044950 Closed in the default model.
MAR04550 | melatonin + O2 => formyl-N-acetyl-5-methoxykynurenamine | cytosol | 1.13.11.52 | IDO1 or IDO2 | 12044950, 12044950 Closed in the default model.
MAR04558 | H2O + O2 + serotonin => 5-hydroxyindoleacetaldehyde + H+ + H2O2 + NH3 | cytosol | 1.4.3.4 | MAOB or MAOA | -
MAR04559 | 5-hydroxyindoleacetaldehyde + H2O + NAD+ => 5-hydroxyindoleacetate + 2 H+ + NADH | cytosol | 1.2.1.3 | ALDH3A2 or ALDH2 or ALDH1B1 or ALDH9A1 or ALDH7A1 | 8155713, 8605195 Closed in the default model.
MAR04560 | 5-hydroxyindoleacetaldehyde + H2O + O2 => 5-hydroxyindoleacetate + H+ + H2O2 | cytosol | 1.2.3.1 | AOX1 | 11569919, 16143537
MAR04561 | 5-hydroxyindoleacetaldehyde + H+ + NADPH <=> 5-hydroxytryptophol + NADP+ | cytosol | 1.1.1.1 | ADHFE1 or ADH6 or ADH1A or ADH7 or ADH1B or ADH5 or ADH4 or ADH1C | 10336614, 10336614, 10336614
MAR04563 | 5-hydroxytryptophol + SAM => 5-methoxytryptophol + H+ + SAH | cytosol | 2.1.1.6 | COMT or LRRC51 or TOMT | 7743212, 11821057
MAR04553 | cyclic-3-hydroxymelatonin + H2O => hydroxide + melatonin radical | cytosol | - | - | 12044950 Closed in the default model.

Genes: TPH1, TPH2, DDC, AANAT, ASMT, CYP1B1, CYP1A1, CYP1A2, IDO1, IDO2, MAOB, MAOA, ALDH3A2, ALDH2, ALDH1B1, ALDH9A1, ALDH7A1, AOX1, ADHFE1, ADH6, ADH1A, ADH7, ADH1B, ADH5, ADH4, ADH1C, COMT, LRRC51, TOMT

Subsystem: Serotonin and melatonin biosynthesis